Transport in Hoylesella nanceiensis
Subsystem of 425941.89 (emmamglass/ProbioticsAndWomensHealth), a genome-scale metabolic model of Hoylesella nanceiensis. It holds 41 reactions.
The model file names no subsystems; reactions are grouped by the subsystem or pathway that their identifiers have in BiGG, VMH, KEGG or MetaCyc, so a group may be only a fragment of its pathway.

reaction | equation | compartment | EC | gene rule | PMID
inosine transport via diffusion (extracellular to periplasm) | Inosine [extracellular] ⇌ Inosine [cytosol] | several | - | - | -
Nicotinamide Transport | Nicotinamide [extracellular] ⇌ Nicotinamide [cytosol] | several | - | - | -
Riboflavin permease | Riboflavin [extracellular] ⇌ Riboflavin [cytosol] | several | - | - | -
cobalt (Co+2) transport via diffusion (extracellular to periplasm) | Co2+ [extracellular] ⇌ Co2+ [cytosol] | several | - | - | -
sulfate transport via sodium symport | Sulfate [extracellular] + 2 Na+ [extracellular] ⇌ 2 Na+ [cytosol] + Sulfate [cytosol] | several | - | - | -
Mannose-6-phosphate transport via phosphate antiport (periplasm) | D-mannose-6-phosphate [extracellular] + 2 Phosphate [extracellular] ⇌ 2 Phosphate [cytosol] + D-mannose-6-phosphate [cytosol] | several | - | - | -
MAN6P transport in/out via proton symport | D-mannose-6-phosphate [extracellular] + H+ [extracellular] ⇌ H+ [cytosol] + D-mannose-6-phosphate [cytosol] | several | - | - | -
Chloride/Proton Antiport | 2 Cl- [extracellular] + H+ [extracellular] ⇌ 2 Cl- [cytosol] + H+ [cytosol] | several | - | - | -
Cotransport of L-leucine and H+ | 2 L-Leucine [extracellular] + 2 H+ [extracellular] ⇌ 2 H+ [cytosol] + 2 L-Leucine [cytosol] | several | - | - | -
Trithionate Reductase | Trithionate [extracellular] + Menaquinol 8 [extracellular] ⇌ Menaquinone 8 [cytosol] + Sulfite [cytosol] + H2S2O3 [cytosol] | several | - | - | -
calcium efflux  via ABC system | Ca2+ [extracellular] + H2O [extracellular] + ATP [cytosol] ⇌ Ca2+ [cytosol] + ADP [cytosol] + Phosphate [cytosol] + H+ [cytosol] | several | 3.6.3.-, 3.6.3.8, 7.2.2.h | - | -
Light_rxn_1 | 2 NADPH [cytosol] + O2 [cytosol] + 14 H+ [cytosol] → 2 H2O [extracellular] + 2 NADP [cytosol] + 12 H+ [extracellular] | several | - | - | -
Cotransport of L-histidine and H+ | 2 H+ [extracellular] + 2 L-Histidine [extracellular] ⇌ 2 L-Histidine [cytosol] + 2 H+ [cytosol] | several | - | - | -
Nonpolar-Amino-Acid-Transporting Atpase | L-Tryptophan [extracellular] + H2O [extracellular] + ATP [cytosol] → ADP [cytosol] + Phosphate [cytosol] + L-Tryptophan [cytosol] + H+ [cytosol] | several | 3.6.3.22 | - | -
Cotransport of L-methionine and H+ | 2 L-Methionine [extracellular] + 2 H+ [extracellular] ⇌ 2 L-Methionine [cytosol] + 2 H+ [cytosol] | several | - | - | -
magnesium transport in/out via permease (no H+) | Mg [extracellular] ⇌ Mg [cytosol] | several | 1.A.35.-.- | - | -
ATP phosphohydrolase (polar-amino-acid-importing) | H2O [extracellular] + ATP [cytosol] + L-Tyrosine [extracellular] → ADP [cytosol] + Phosphate [cytosol] + H+ [cytosol] + L-Tyrosine [cytosol] | several | 3.6.3.21 | - | -
deoxycytidine transport via diffusion (extracellular to periplasm) | Deoxycytidine [extracellular] ⇌ Deoxycytidine [cytosol] | several | - | - | -
Folate Transport (Plasma Membrane) | Folate [extracellular] ⇌ Folate [cytosol] | several | - | - | -
TRANS-RXN-227.cm | Citrulline [extracellular] ⇌ Citrulline [cytosol] | several | - | - | -
manganese transport in via permease (no H+) | Mn2+ [extracellular] ⇌ Mn2+ [cytosol] | several | - | - | -
Nonpolar-Amino-Acid-Transporting Atpase | L-Proline [extracellular] + H2O [extracellular] + ATP [cytosol] → ADP [cytosol] + Phosphate [cytosol] + H+ [cytosol] + L-Proline [cytosol] | several | 3.6.3.22 | - | -
Cotransport of L-alanine and H+ | 2 L-Alanine [extracellular] + 2 H+ [extracellular] ⇌ 2 L-Alanine [cytosol] + 2 H+ [cytosol] | several | - | - | -
Thiamine transport via diffusion (extracellular to periplasm) | Thiamin [extracellular] ⇌ Thiamin [cytosol] | several | - | - | -
Cotransport of L-cysteine and H+ | 2 H+ [extracellular] + 2 L-Cysteine [extracellular] ⇌ 2 H+ [cytosol] + 2 L-Cysteine [cytosol] | several | - | - | -
Trans-Rxnavi-26433.Ce.Brachyexp.2-Deoxyribose_2-Deoxyribose | Thyminose [extracellular] ⇌ Thyminose [cytosol] | several | - | - | -
adenosine transport via diffusion (extracellular to periplasm) | Adenosine [extracellular] ⇌ Adenosine [cytosol] | several | - | - | -
nitrite Reductase (Menaquinole-8, periplasm) | H+ [extracellular] + Nitrite [extracellular] + 3 Menaquinol 8 [extracellular] → 2 H2O [cytosol] + NH3 [cytosol] + 3 Menaquinone 8 [cytosol] | several | - | - | -
TRANS-RXN0-240.cp | BIOT [extracellular] ⇌ BIOT [cytosol] | several | - | - | -
Pyridoxine active transporter | H2O [cytosol] + ATP [cytosol] + Pyridoxol [extracellular] → ADP [cytosol] + Phosphate [cytosol] + H+ [cytosol] + Pyridoxol [cytosol] | several | - | - | -
Cotransport of L-phenylalanine and H+ | 2 L-Phenylalanine [extracellular] + 2 H+ [extracellular] ⇌ 2 L-Phenylalanine [cytosol] + 2 H+ [cytosol] | several | - | - | -
Trans-Rxnbwi-115637.Ce.Maizeexp.Val_Val | H+ [extracellular] + L-Valine [extracellular] ⇌ H+ [cytosol] + L-Valine [cytosol] | several | - | - | -
L-threonine transport via diffusion (extracellular to periplasm) | L-Threonine [extracellular] ⇌ L-Threonine [cytosol] | several | - | - | -
Trans-Rxnbwi-115362.Ce.Maizeexp.Asn_Asn | L-Asparagine [extracellular] ⇌ L-Asparagine [cytosol] | several | - | - | -
sodium independent glutamine/arginine exchange | L-Arginine [extracellular] + L-Glutamine [extracellular] ⇌ L-Arginine [cytosol] + L-Glutamine [cytosol] | several | - | - | -
Trans-Rxnbwi-115637.Ce.Maizeexp.Ile_Ile | H+ [extracellular] + L-Isoleucine [extracellular] ⇌ H+ [cytosol] + L-Isoleucine [cytosol] | several | - | - | -
Cotransport of L-glycine and H+ | 2 Glycine [extracellular] + 2 H+ [extracellular] ⇌ 2 Glycine [cytosol] + 2 H+ [cytosol] | several | - | - | -
Cotransport of L-serine and H+ | 2 L-Serine [extracellular] + 2 H+ [extracellular] ⇌ 2 L-Serine [cytosol] + 2 H+ [cytosol] | several | - | - | -
D-Glucose Transport Via Pep:Pyr Pts | D-Glucose [extracellular] + Phosphoenolpyruvate [cytosol] → Pyruvate [cytosol] + D-glucose-6-phosphate [cytosol] | several | - | - | -
aspartate-glutamate peroxisomal shuttle | L-Glutamate [extracellular] + L-Aspartate [extracellular] ⇌ L-Glutamate [cytosol] + L-Aspartate [cytosol] | several | - | - | -
L-Lysine Transport Out Via Proton Antiport Reversible | L-Lysine [extracellular] + H+ [extracellular] ⇌ L-Lysine [cytosol] + H+ [cytosol] | several | - | - | -